One subsystem of Model Exported from COBRA Toolbox (emilpaulitz/PCM), a genome-scale metabolic model of Arabidopsis thaliana: 9 reactions and 24 genes.

1. D-glyceraldehyde-3-phosphate aldose-ketose-isomerase, EC 5.3.1.1
   Glyceraldehyde 3-phosphate <-> Dihydroxyacetone phosphate  (chloroplast)
   Genes: LOC101246286 or LOC101250846 or lcl_NC_015438.3_prot_XP_004230885.1_4602

2. ATP:D-fructose 6-phosphotransferase, EC 2.7.1.1, 2.7.1.4
   Adenosine 5-triphosphate + H+, proton + D-Fructose -> Adenosine 5-diphosphate + D-Fructose 6-phosphate  (chloroplast)
   Genes: AT1G66430

3. ATP:D-fructose-6-phosphate 1-phosphotransferase, EC 2.7.1.11
   Adenosine 5-triphosphate + H+, proton + D-Fructose 6-phosphate -> Adenosine 5-diphosphate + Fructose 1,6-bisphosphate  (chloroplast)
   Genes: LOC101253771 or LOC101266704

4. D-mannose-6-phosphate aldose-ketose-isomerase, EC 5.3.1.8
   2 H+, proton + D-Mannose 6-phosphate <-> D-Fructose 6-phosphate  (chloroplast)
   Genes: Potri.004G099100 or Potri.017G115500
   Note: Evidence and GPR from Uniprot or BRENDA

5. D-mannose 6-phosphate 1,6-phosphomutase, EC 5.4.2.8
   2 H+, proton + D-Mannose 6-phosphate <-> D-Mannose 1-phosphate  (chloroplast)
   Genes: GRMZM2G067908_T02.CDS or GRMZM2G069676_T02.CDS or GRMZM2G067908_T01.CDS or GRMZM2G069676_T03.CDS or GRMZM2G069676_T01.CDS
   Note: Evidence and GPR from Uniprot or BRENDA

6. GTP:alpha-D-mannose-1-phosphate guanylyltransferase, EC 2.7.7.13
   Guanosine triphosphate + H+, proton + D-Mannose 1-phosphate -> Diphosphate, Pyrophosphate + GDP-mannose  (chloroplast)
   Note: Imported from aragem model, gpr from Uniprot

7. GDP-alpha-D-mannose 4,6-hydro-lyase (GDP-4-dehydro-alpha-D-rhamnose-forming);, EC 4.2.1.47
   GDP-mannose -> H2O, water + GDP-4-dehydro-6-deoxy-D-mannose  (chloroplast)
   Genes: Potri.005G116200 or Potri.007G013900 or GMD1
   Note: Evidence and GPR from Uniprot or BRENDA

8. GDP-L-fucose:NADP+ 4-oxidoreductase (3,5-epimerizing), EC 1.1.1.271
   NADPH + H+, proton + GDP-4-dehydro-6-deoxy-D-mannose -> NADP+ + GDP-L-fucose  (chloroplast)
   Genes: A0A7G2DUG9
   Note: Imported from aragem model, gpr from Uniprot

9. GDP:D-mannose-1-phosphate guanylyltransferase, EC 2.7.7.22
   Guanosine diphosphate + H+, proton + D-Mannose 1-phosphate -> Orthophosphate + GDP-mannose  (chloroplast)
   Genes: Potri.008G060100 or Potri.010G198800 or Potri.008G006700 or Potri.006G090300 or Potri.001G355600 or Potri.011G087200 or Potri.017G126100
   Note: Evidence and GPR from Uniprot or BRENDA

Genes: LOC101253771, LOC101266704, LOC101246286, LOC101250846, lcl_NC_015438.3_prot_XP_004230885.1_4602, AT1G66430, A0A7G2DUG9, GRMZM2G067908_T02.CDS, GRMZM2G069676_T02.CDS, GRMZM2G067908_T01.CDS, GRMZM2G069676_T03.CDS, GRMZM2G069676_T01.CDS, Potri.005G116200, Potri.007G013900, GMD1, Potri.008G060100, Potri.010G198800, Potri.008G006700, Potri.006G090300, Potri.001G355600, Potri.011G087200, Potri.017G126100, Potri.004G099100, Potri.017G115500

Subsystem: Fructose and mannose metabolism